A KEGG organism pathway
Organism: Tolypothrix tenuis (Prokaryotes > Bacteria > Cyanobacteriota > Tolypothrix) (part 2 of 2)
Derived from the reference map by orthology, which does not show that the pathway is active here.

[Further reactions]
L-Glutamate <=> 2-Oxoglutarate. L-Glutamate + NAD+ + H2O <=> 2-Oxoglutarate + Ammonia + NADH + H+ (R00243, EC 1.4.1.3). Catalysed by glutamate dehydrogenase (NAD(P)+): NIES37_12760.
2-Oxoglutarate <=> Succinyl-CoA. 2-Oxoglutarate + CoA + NAD+ <=> Succinyl-CoA + CO2 + NADH + H+ (R08549, EC 1.2.1.105). Catalysed by dihydrolipoyl dehydrogenase: NIES37_54890.
4-Aminobutanoate <=> Succinate semialdehyde. 4-Aminobutanoate + 2-Oxoglutarate <=> Succinate semialdehyde + L-Glutamate (R01648, EC 2.6.1.19). Catalysed by 4-aminobutyrate aminotransferase: NIES37_35160.
L-Glutamate <=> L-Glutamyl-tRNA(Glu). tRNA(Glu) + L-Glutamate + ATP <=> L-Glutamyl-tRNA(Glu) + Diphosphate + AMP (R05578, EC 6.1.1.17). Catalysed by glutamyl-tRNA synthetase: gltX (NIES37_02500).
L-Glutamyl-tRNA(Glu) <=> (S)-4-Amino-5-oxopentanoate. L-Glutamyl-tRNA(Glu) + NADPH + H+ <=> (S)-4-Amino-5-oxopentanoate + tRNA(Glu) + NADP+ (R04109, EC 1.2.1.70). Catalysed by glutamyl-tRNA reductase: NIES37_53300.
(S)-4-Amino-5-oxopentanoate <=> 5-Aminolevulinate. 5-Aminolevulinate <=> (S)-4-Amino-5-oxopentanoate (R02272, EC 5.4.3.8). Catalysed by glutamate-1-semialdehyde 2,1-aminomutase: NIES37_55510, NIES37_66010.
5-Aminolevulinate <=> Porphobilinogen. 2 5-Aminolevulinate <=> Porphobilinogen + 2 H2O (R00036, EC 4.2.1.24). Catalysed by porphobilinogen synthase: NIES37_58230.
Porphobilinogen <=> Hydroxymethylbilane. 4 Porphobilinogen + H2O <=> Hydroxymethylbilane + 4 Ammonia (R00084, EC 2.5.1.61). Catalysed by hydroxymethylbilane synthase: NIES37_51840.
Hydroxymethylbilane <=> Uroporphyrinogen III. Hydroxymethylbilane <=> Uroporphyrinogen III + H2O (R03165, EC 4.2.1.75). Catalysed by uroporphyrinogen-III synthase: NIES37_60500; uroporphyrinogen III methyltransferase / synthase: NIES37_61230.
Uroporphyrinogen III <=> Precorrin 2. 2 S-Adenosyl-L-methionine + Uroporphyrinogen III <=> 2 S-Adenosyl-L-homocysteine + Precorrin 2 (R03194, EC 2.1.1.107). Catalysed by uroporphyrin-III C-methyltransferase: NIES37_24880; uroporphyrinogen III methyltransferase / synthase: NIES37_61230.
3-Phospho-D-glycerate <=> 3-Phosphonooxypyruvate. 3-Phospho-D-glycerate + NAD+ <=> 3-Phosphonooxypyruvate + NADH + H+ (R01513, EC 1.1.1.95). Catalysed by D-3-phosphoglycerate dehydrogenase / 2-oxoglutarate reductase: NIES37_30700.
D-Fructose 6-phosphate <=> D-Erythrose 4-phosphate. D-Fructose 6-phosphate + Orthophosphate <=> Acetyl phosphate + D-Erythrose 4-phosphate + H2O (R00761, EC 4.1.2.22). Catalysed by xylulose-5-phosphate/fructose-6-phosphate phosphoketolase: NIES37_63590.
D-Fructose 6-phosphate <=> D-Fructose 1,6-bisphosphate. Diphosphate + D-Fructose 6-phosphate <=> Orthophosphate + D-Fructose 1,6-bisphosphate (R00764, EC 2.7.1.90). Catalysed by ATP-dependent phosphofructokinase / diphosphate-dependent phosphofructokinase: NIES37_21390, NIES37_23140.
D-Ribose 5-phosphate <=> 5-Phospho-alpha-D-ribose 1-diphosphate. ATP + D-Ribose 5-phosphate <=> AMP + 5-Phospho-alpha-D-ribose 1-diphosphate (R01049, EC 2.7.6.1). Catalysed by ribose-phosphate pyrophosphokinase: NIES37_09610.
L-Serine <=> O-Acetyl-L-serine. L-Serine + Acetyl-CoA <=> O-Acetyl-L-serine + CoA (R00586, EC 2.3.1.30). Catalysed by serine O-acetyltransferase: NIES37_28610, NIES37_49530, NIES37_53350.
Hydrogen sulfide + O-Acetyl-L-serine <=> Acetate + L-Cysteine. O-Acetyl-L-serine + Hydrogen sulfide <=> L-Cysteine + Acetate (R00897, EC 2.5.1.47). Catalysed by cysteine synthase: NIES37_54590, NIES37_68220.
L-Serine <=> 5,10-Methylenetetrahydromethanopterin. L-Serine + 5,6,7,8-Tetrahydromethanopterin <=> 5,10-Methylenetetrahydromethanopterin + Glycine + H2O (R09099, EC 2.1.2.1). Catalysed by glycine hydroxymethyltransferase: NIES37_03070.
2-Phospho-D-glycerate <=> 3-Phospho-D-glycerate (R01518, EC 5.4.2.12). Catalysed by 2,3-bisphosphoglycerate-independent phosphoglycerate mutase: NIES37_16660.
alpha-D-Glucose 6-phosphate <=> beta-D-Fructose 6-phosphate (R02740, EC 5.3.1.9). Catalysed by glucose-6-phosphate isomerase: NIES37_53210.
4-Hydroxybenzoate <=> Phenol. 4-Hydroxybenzoate <=> Phenol + CO2 (R01238, EC 4.1.1.61). Catalysed by flavin prenyltransferase: NIES37_06180.
S-(Hydroxymethyl)glutathione <=> S-Formylglutathione. S-(Hydroxymethyl)glutathione + NAD+ <=> S-Formylglutathione + NADH + H+ (R06983, EC 1.1.1.284). Catalysed by S-(hydroxymethyl)glutathione dehydrogenase / alcohol dehydrogenase: NIES37_63620.
S-Formylglutathione <=> Formate. S-Formylglutathione + H2O <=> Formate + Glutathione (R00527, EC 3.1.2.12). Catalysed by S-formylglutathione hydrolase: aroE (NIES37_60770).
D-Gluconic acid <=> 6-Phospho-D-gluconate. ATP + D-Gluconic acid <=> ADP + 6-Phospho-D-gluconate (R01737, EC 2.7.1.12). Catalysed by gluconokinase: NIES37_20220.
L-Aspartate 4-semialdehyde <=> (2S,4S)-4-Hydroxy-2,3,4,5-tetrahydrodipicolinate. L-Aspartate 4-semialdehyde + Pyruvate <=> (2S,4S)-4-Hydroxy-2,3,4,5-tetrahydrodipicolinate + H2O (R10147, EC 4.3.3.7). Catalysed by 4-hydroxy-tetrahydrodipicolinate synthase: dapA (NIES37_41930).
(S)-Allantoin <=> Allantoate. (S)-Allantoin + H2O <=> Allantoate (R02425, EC 3.5.2.5). Catalysed by allantoinase: NIES37_26590.
Urea <=> HCO3- + Ammonia. Urea + 2 H2O <=> HCO3- + 2 Ammonia (R13420, EC 3.5.1.5). Catalysed by urease subunit alpha: NIES37_42100; urease subunit beta: NIES37_42130; urease subunit gamma: ureA (NIES37_42140).
Ammonia <=> L-Glutamine. ATP + L-Glutamate + Ammonia <=> ADP + Orthophosphate + L-Glutamine (R00253, EC 6.3.1.2). Catalysed by glutamine synthetase: NIES37_30480, NIES37_31210.
Urate <=> 5-Hydroxyisourate. Urate + NADH + H+ + Oxygen <=> 5-Hydroxyisourate + NAD+ + H2O (R09514, EC 1.14.13.113). Catalysed by FAD-dependent urate hydroxylase: NIES37_65340.
Acrylic acid <=> Acrylamide. Acrylic acid + Ammonia <=> Acrylamide + H2O (R05551, EC 3.5.1.4). Catalysed by amidase: NIES37_43920.
Sulfate <=> Adenylyl sulfate. ADP + Sulfate <=> Orthophosphate + Adenylyl sulfate (R00530, EC 2.7.7.5). Catalysed by sulfate adenylyltransferase (ADP) / ATP adenylyltransferase: NIES37_43870.
3'-Phosphoadenylyl sulfate <=> Adenylyl sulfate. 3'-Phosphoadenylyl sulfate + H2O <=> Adenylyl sulfate + Orthophosphate (R00508, EC 3.1.3.7). Catalysed by 3'(2'), 5'-bisphosphate nucleotidase: NIES37_18490.
Hydrogen sulfide <=> Polysulfide. n Hydrogen sulfide + n Quinone <=> Polysulfide + n Hydroquinone (R10152, EC 1.8.5.4). Catalysed by sulfide:quinone oxidoreductase: sqr (NIES37_65140).
Nitrogen <=> Ammonia. 16 ATP + Nitrogen + 8 Reduced ferredoxin + 8 H+ + 16 H2O <=> 16 Orthophosphate + 16 ADP + 8 Oxidized ferredoxin + 2 Ammonia + Hydrogen (R05185, EC 1.18.6.1). Catalysed by nitrogenase molybdenum-iron protein alpha chain: NIES37_19660, NIES37_49130; nitrogenase iron protein NifH: NIES37_19670, NIES37_39330, NIES37_39430, NIES37_49140, nifH2; nitrogenase molybdenum-iron protein beta chain: NIES37_19650, NIES37_49120.
Thiosulfate <=> Sulfite. Thiosulfate + Cyanide ion <=> Sulfite + Thiocyanate (R01931, EC 2.8.1.1). Catalysed by thiosulfate/3-mercaptopyruvate sulfurtransferase: NIES37_47190, NIES37_48960, NIES37_60710, NIES37_65380.
D-Glucose 1-phosphate <=> UDP-glucose. UTP + D-Glucose 1-phosphate <=> Diphosphate + UDP-glucose (R00289, EC 2.7.7.9). Catalysed by UTP--glucose-1-phosphate uridylyltransferase: NIES37_45600.
UDP-glucose <=> UDP-glucuronate. UDP-glucose + H2O + 2 NAD+ <=> UDP-glucuronate + 2 NADH + 2 H+ (R00286, EC 1.1.1.22). Catalysed by UDPglucose 6-dehydrogenase: NIES37_11280.
(R)-Lactate <=> Pyruvate. (R)-Lactate + NAD+ <=> Pyruvate + NADH + H+ (R00704, EC 1.1.1.28). Catalysed by D-lactate dehydrogenase: NIES37_12370.
Ethanol <=> Acetaldehyde. Ethanol + NAD+ <=> Acetaldehyde + NADH + H+ (R00754, EC 1.1.1.1). Catalysed by S-(hydroxymethyl)glutathione dehydrogenase / alcohol dehydrogenase: NIES37_63620; acetaldehyde dehydrogenase / alcohol dehydrogenase: NIES37_48230; alcohol dehydrogenase, propanol-preferring: NIES37_29130.
D-Fructose 1-phosphate <=> Glycerone phosphate. D-Fructose 1-phosphate <=> Glycerone phosphate + D-Glyceraldehyde (R02568, EC 4.1.2.13). Catalysed by fructose-bisphosphate aldolase, class II: NIES37_44330; fructose-bisphosphate aldolase, class I: NIES37_20380.
beta-D-Glucose <=> D-Glucono-1,5-lactone. beta-D-Glucose + NAD+ <=> D-Glucono-1,5-lactone + NADH + H+ (R01520, EC 1.1.1.47). Catalysed by glucose 1-dehydrogenase: NIES37_23730, NIES37_32730, NIES37_35880.
beta-D-Glucose <=> D-Glucono-1,5-lactone. beta-D-Glucose + NADP+ <=> D-Glucono-1,5-lactone + NADPH + H+ (R01521, EC 1.1.1.47). Catalysed by glucose 1-dehydrogenase: NIES37_23730, NIES37_32730, NIES37_35880.
beta-D-Glucose <=> beta-D-Glucose 6-phosphate. ATP + beta-D-Glucose <=> ADP + beta-D-Glucose 6-phosphate (R01600, EC 2.7.1.2). Catalysed by glucokinase: NIES37_62810; glucokinase: NIES37_11370, NIES37_42300.
beta-D-Glucose <=> beta-D-Glucose 6-phosphate. Polyphosphate + beta-D-Glucose <=> Polyphosphate + beta-D-Glucose 6-phosphate (R02187, EC 2.7.1.63). Catalysed by polyphosphate glucokinase: NIES37_28070.
alpha-D-Glucose <=> alpha-D-Glucose 6-phosphate. ATP + alpha-D-Glucose <=> ADP + alpha-D-Glucose 6-phosphate (R01786, EC 2.7.1.2). Catalysed by glucokinase: NIES37_62810; glucokinase: NIES37_11370, NIES37_42300.
alpha-D-Glucose <=> alpha-D-Glucose 6-phosphate. Polyphosphate + alpha-D-Glucose <=> Polyphosphate + alpha-D-Glucose 6-phosphate (R02189, EC 2.7.1.63). Catalysed by polyphosphate glucokinase: NIES37_28070.
D-Glucose 1-phosphate <=> alpha-D-Glucose 6-phosphate (R00959, EC 5.4.2.2). Catalysed by phosphoglucomutase: NIES37_33230.
Butanal <=> Butanoyl-CoA. Butanal + CoA + NAD+ <=> Butanoyl-CoA + NADH + H+ (R01172, EC 1.2.1.10). Catalysed by acetaldehyde dehydrogenase / alcohol dehydrogenase: NIES37_48230.
Benzoyl phosphate <=> Benzoate. Benzoyl phosphate + H2O <=> Benzoate + Orthophosphate (R01421, EC 3.6.1.7). Catalysed by acylphosphatase: NIES37_44360.
Cholesterol <=> Cholest-4-en-3-one. Cholesterol + Oxygen <=> Cholest-4-en-3-one + Hydrogen peroxide (R01459, EC 1.1.3.6). Catalysed by cholesterol oxidase: NIES37_45740, NIES37_53800.
D-Glucuronate <=> D-Fructuronate (R01482, EC 5.3.1.12). Catalysed by glucuronate isomerase: NIES37_20240.
Pyridoxine <=> Pyridoxal. Pyridoxine + NADP+ <=> Pyridoxal + NADPH + H+ (R01708, EC 1.1.1.65). Catalysed by pyridoxine 4-dehydrogenase: NIES37_58970.
Pyridoxamine <=> Pyridoxal. Pyridoxamine + H2O + Oxygen <=> Pyridoxal + Ammonia + Hydrogen peroxide (R01710, EC 1.4.3.5). Catalysed by pyridoxamine 5'-phosphate oxidase: NIES37_06640, NIES37_53360.
Pyridoxine <=> Pyridoxal. Pyridoxine + Oxygen <=> Pyridoxal + Hydrogen peroxide (R01711, EC 1.4.3.5). Catalysed by pyridoxamine 5'-phosphate oxidase: NIES37_06640, NIES37_53360.
L-Homoserine <=> O-Phospho-L-homoserine. ATP + L-Homoserine <=> ADP + O-Phospho-L-homoserine (R01771, EC 2.7.1.39). Catalysed by homoserine kinase: NIES37_29370.
O-Phospho-L-homoserine <=> L-Threonine. O-Phospho-L-homoserine + H2O <=> L-Threonine + Orthophosphate (R01466, EC 4.2.3.1). Catalysed by threonine synthase: NIES37_13380, NIES37_62030.
L-Threonine <=> Glycine. L-Threonine <=> Glycine + Acetaldehyde (R00751, EC 4.1.2.48). Catalysed by threonine aldolase: NIES37_61420.
L-Homoserine <=> L-Aspartate 4-semialdehyde. L-Homoserine + NAD+ <=> L-Aspartate 4-semialdehyde + NADH + H+ (R01773, EC 1.1.1.3). Catalysed by homoserine dehydrogenase: NIES37_64920.
L-Homoserine <=> L-Aspartate 4-semialdehyde. L-Homoserine + NADP+ <=> L-Aspartate 4-semialdehyde + NADPH + H+ (R01775, EC 1.1.1.3). Catalysed by homoserine dehydrogenase: NIES37_64920.
L-Homoserine <=> O-Succinyl-L-homoserine. Succinyl-CoA + L-Homoserine <=> CoA + O-Succinyl-L-homoserine (R01777, EC 2.3.1.46). Catalysed by homoserine O-acetyltransferase/O-succinyltransferase: NIES37_44020.
LL-2,6-Diaminoheptanedioate <=> meso-2,6-Diaminoheptanedioate (R02735, EC 5.1.1.7). Catalysed by diaminopimelate epimerase: NIES37_13480.
meso-2,6-Diaminoheptanedioate <=> L-Lysine. meso-2,6-Diaminoheptanedioate <=> L-Lysine + CO2 (R00451, EC 4.1.1.20). Catalysed by diaminopimelate decarboxylase: NIES37_22770.
4-Hydroxyphenylglyoxylate <=> 4-Hydroxybenzaldehyde. 4-Hydroxyphenylglyoxylate <=> 4-Hydroxybenzaldehyde + CO2 (R02672, EC 4.1.1.7). Catalysed by benzoylformate decarboxylase: NIES37_12800.
O-Phospho-L-serine <=> 3-Phosphonooxypyruvate. O-Phospho-L-serine + 2-Oxoglutarate <=> 3-Phosphonooxypyruvate + L-Glutamate (R04173, EC 2.6.1.52). Catalysed by phosphoserine aminotransferase: NIES37_59090.
2,3,4,5-Tetrahydrodipicolinate <=> (2S,4S)-4-Hydroxy-2,3,4,5-tetrahydrodipicolinate. 2,3,4,5-Tetrahydrodipicolinate + NAD+ + H2O <=> (2S,4S)-4-Hydroxy-2,3,4,5-tetrahydrodipicolinate + NADH + H+ (R04198, EC 1.17.1.8). Catalysed by 4-hydroxy-tetrahydrodipicolinate reductase: NIES37_53670.
2,3,4,5-Tetrahydrodipicolinate <=> (2S,4S)-4-Hydroxy-2,3,4,5-tetrahydrodipicolinate. 2,3,4,5-Tetrahydrodipicolinate + NADP+ + H2O <=> (2S,4S)-4-Hydroxy-2,3,4,5-tetrahydrodipicolinate + NADPH + H+ (R04199, EC 1.17.1.8). Catalysed by 4-hydroxy-tetrahydrodipicolinate reductase: NIES37_53670.
Protoanemonin <=> cis-Acetylacrylate. Protoanemonin + H2O <=> cis-Acetylacrylate (R05510, EC 3.1.1.45). Catalysed by carboxymethylenebutenolidase: NIES37_41860, NIES37_46270, NIES37_60590, NIES37_65470.
N-Succinyl-LL-2,6-diaminoheptanedioate <=> N-Succinyl-2-L-amino-6-oxoheptanedioate. N-Succinyl-LL-2,6-diaminoheptanedioate + 2-Oxoglutarate <=> N-Succinyl-2-L-amino-6-oxoheptanedioate + L-Glutamate (R04475, EC 2.6.1.17). Catalysed by acetylornithine/N-succinyldiaminopimelate aminotransferase: NIES37_08840.
cis-4-Carboxymethylenebut-2-en-4-olide <=> 2-Maleylacetate. cis-4-Carboxymethylenebut-2-en-4-olide + H2O <=> 2-Maleylacetate (R03893, EC 3.1.1.45). Catalysed by carboxymethylenebutenolidase: NIES37_41860, NIES37_46270, NIES37_60590, NIES37_65470.
Chloroacetaldehyde <=> Chloroacetic acid. Chloroacetaldehyde + NAD+ + H2O <=> Chloroacetic acid + NADH + H+ (R05286, EC 1.2.1.3). Catalysed by aldehyde dehydrogenase (NAD+): NIES37_00160, NIES37_42040.
Chloroacetic acid <=> Glycolate. Chloroacetic acid + H2O <=> Glycolate + Hydrochloric acid (R05287, EC 3.8.1.2). Catalysed by 2-haloacid dehalogenase: NIES37_03910.
trans-3-Chloro-2-propene-1-ol <=> trans-3-Chloroallyl aldehyde. trans-3-Chloro-2-propene-1-ol + NAD+ <=> trans-3-Chloroallyl aldehyde + NADH + H+ (R05233, EC 1.1.1.1). Catalysed by S-(hydroxymethyl)glutathione dehydrogenase / alcohol dehydrogenase: NIES37_63620; acetaldehyde dehydrogenase / alcohol dehydrogenase: NIES37_48230; alcohol dehydrogenase, propanol-preferring: NIES37_29130.
trans-3-Chloroallyl aldehyde <=> trans-3-Chloroacrylic acid. trans-3-Chloroallyl aldehyde + H2O <=> trans-3-Chloroacrylic acid + 2 H+ (R05237, EC 1.2.1.3). Catalysed by aldehyde dehydrogenase (NAD+): NIES37_00160, NIES37_42040.
cis-3-Chloro-2-propene-1-ol <=> cis-3-Chloroallyl aldehyde. cis-3-Chloro-2-propene-1-ol + NAD+ <=> cis-3-Chloroallyl aldehyde + NADH + H+ (R05234, EC 1.1.1.1). Catalysed by S-(hydroxymethyl)glutathione dehydrogenase / alcohol dehydrogenase: NIES37_63620; acetaldehyde dehydrogenase / alcohol dehydrogenase: NIES37_48230; alcohol dehydrogenase, propanol-preferring: NIES37_29130.
cis-3-Chloroallyl aldehyde <=> cis-3-Chloroacrylic acid. cis-3-Chloroallyl aldehyde + H2O <=> cis-3-Chloroacrylic acid + 2 H+ (R05238, EC 1.2.1.3). Catalysed by aldehyde dehydrogenase (NAD+): NIES37_00160, NIES37_42040.
cis-2-Chloro-4-carboxymethylenebut-2-en-1,4-olide <=> 2-Chloromaleylacetate. cis-2-Chloro-4-carboxymethylenebut-2-en-1,4-olide + H2O <=> 2-Chloromaleylacetate (R05511, EC 3.1.1.45). Catalysed by carboxymethylenebutenolidase: NIES37_41860, NIES37_46270, NIES37_60590, NIES37_65470.
trans-4-Carboxymethylenebut-2-en-4-olide <=> 2-Maleylacetate. trans-4-Carboxymethylenebut-2-en-4-olide + H2O <=> 2-Maleylacetate (R06838, EC 3.1.1.45). Catalysed by carboxymethylenebutenolidase: NIES37_41860, NIES37_46270, NIES37_60590, NIES37_65470.
N-Cyclohexylformamide <=> Cyclohexyl isocyanide. N-Cyclohexylformamide <=> Cyclohexyl isocyanide + H2O (R05771, EC 4.2.1.103). Catalysed by cyclohexyl-isocyanide hydratase: NIES37_07020, NIES37_46440.
2,5-Dichloro-carboxymethylenebut-2-en-4-olide <=> 2,5-Dichloro-4-oxohex-2-enedioate. 2,5-Dichloro-carboxymethylenebut-2-en-4-olide + H2O <=> 2,5-Dichloro-4-oxohex-2-enedioate (R06835, EC 3.1.1.45). Catalysed by carboxymethylenebutenolidase: NIES37_41860, NIES37_46270, NIES37_60590, NIES37_65470.
1-Hydroxymethylnaphthalene <=> 1-Naphthaldehyde. 1-Hydroxymethylnaphthalene + NAD+ <=> 1-Naphthaldehyde + NADH + H+ (R06917, EC 1.1.1.1). Catalysed by S-(hydroxymethyl)glutathione dehydrogenase / alcohol dehydrogenase: NIES37_63620; acetaldehyde dehydrogenase / alcohol dehydrogenase: NIES37_48230; alcohol dehydrogenase, propanol-preferring: NIES37_29130.
(2-Naphthyl)methanol <=> 2-Naphthaldehyde. (2-Naphthyl)methanol + NAD+ <=> 2-Naphthaldehyde + NADH + H+ (R06927, EC 1.1.1.1). Catalysed by S-(hydroxymethyl)glutathione dehydrogenase / alcohol dehydrogenase: NIES37_63620; acetaldehyde dehydrogenase / alcohol dehydrogenase: NIES37_48230; alcohol dehydrogenase, propanol-preferring: NIES37_29130.
2-Phenylacetamide <=> Phenylacetic acid. 2-Phenylacetamide + H2O <=> Phenylacetic acid + Ammonia (R02540, EC 3.5.1.4). Catalysed by amidase: NIES37_43920.
alpha-Oxo-benzeneacetic acid <=> Benzaldehyde. alpha-Oxo-benzeneacetic acid <=> Benzaldehyde + CO2 (R01764, EC 4.1.1.7). Catalysed by benzoylformate decarboxylase: NIES37_12800.
Benzamide <=> Benzoate. Benzamide + H2O <=> Benzoate + Ammonia (R05590, EC 3.5.1.4). Catalysed by amidase: NIES37_43920.
2,4-Diamino-6-nitrotoluene <=> 2,4-Diamino-6-hydroxylaminotoluene (R08034, EC 1.12.99.6). Catalysed by uptake hydrogenase small subunit: NIES37_15060; uptake hydrogenase large subunit: NIES37_15050.
5-Fluoromuconolactone <=> 2-Maleylacetate. 5-Fluoromuconolactone + H2O <=> 2-Maleylacetate + Hydrofluoric acid (R08120, EC 3.1.1.45). Catalysed by carboxymethylenebutenolidase: NIES37_41860, NIES37_46270, NIES37_60590, NIES37_65470.
4-Fluoromuconolactone <=> 2-Maleylacetate. 4-Fluoromuconolactone + H2O <=> 2-Maleylacetate + Hydrofluoric acid (R08121, EC 3.1.1.45). Catalysed by carboxymethylenebutenolidase: NIES37_41860, NIES37_46270, NIES37_60590, NIES37_65470.
2,3,5-Trichlorodienelactone <=> 2,3,5-Trichloromaleylacetate. 2,3,5-Trichlorodienelactone + H2O <=> 2,3,5-Trichloromaleylacetate (R09136, EC 3.1.1.45). Catalysed by carboxymethylenebutenolidase: NIES37_41860, NIES37_46270, NIES37_60590, NIES37_65470.
3-Chloro-2-methyldienelactone <=> 3-Chloro-2-methylmaleylacetate. 3-Chloro-2-methyldienelactone + H2O <=> 3-Chloro-2-methylmaleylacetate (R09220, EC 3.1.1.45). Catalysed by carboxymethylenebutenolidase: NIES37_41860, NIES37_46270, NIES37_60590, NIES37_65470.
2-Chloro-5-methyl-cis-dienelactone <=> 2-Chloro-5-methylmaleylacetate. 2-Chloro-5-methyl-cis-dienelactone + H2O <=> 2-Chloro-5-methylmaleylacetate (R09222, EC 3.1.1.45). Catalysed by carboxymethylenebutenolidase: NIES37_41860, NIES37_46270, NIES37_60590, NIES37_65470.
Methanesulfonic acid <=> Sulfite. Methanesulfonic acid + Reduced FMN + Oxygen <=> FMN + Sulfite + H2O + Formaldehyde (R10206, EC 1.14.14.34, 1.14.14.5). Catalysed by FMN reductase: NIES37_27380; alkanesulfonate monooxygenase: NIES37_27370, NIES37_37150, NIES37_37230, NIES37_65310.

Name of this pathway: Microbial metabolism in diverse environments - Tolypothrix tenuis
KEGG pathway ttq01120

[Modules complete in this genome]
Pentose phosphate pathway (Pentose phosphate cycle) (M00004)
Pentose phosphate pathway, oxidative phase, glucose-6P => ribulose-5P (M00006)
Pentose phosphate pathway, non-oxidative phase, fructose-6P => ribose-5P (M00007)
Assimilatory sulfate reduction, sulfate => H2S (M00176)
Assimilatory nitrate reduction, nitrate => ammonia (M00531)
CAM (Crassulacean acid metabolism), dark (M00168)
Reductive pentose phosphate cycle (Calvin cycle) (M00165)
Nitrogen fixation, nitrogen => ammonia (M00175)
